EMBL GEMs Prevotella bergensis DSM 17361: genome-scale metabolic model of Prevotella bergensis DSM 17361
Built automatically with CarveMe from the RefSeq genome (Machado et al. 2018, PMID 30192979).

The model has 1384 reactions, 1039 metabolites and 466 genes. Metabolites by compartment: cytosol 690, periplasm 189, extracellular space 160.
The model file names no subsystems; reactions are grouped by the subsystem or pathway that their identifiers have in BiGG, VMH, KEGG or MetaCyc, so a group may be only a fragment of its pathway.

Subsystems (reactions, genes):
- Exchange and demand reactions: 158, 0
- Transport, Inner Membrane: 117, 28
- Cell Envelope Biosynthesis: 114, 28
- Glycerophospholipid metabolism: 108, 8
- Nucleotide Salvage Pathway: 91, 37
- Cofactor and Prosthetic Group Biosynthesis: 73, 56
- Transport, Outer Membrane Porin: 70, 3
- Alternate Carbon Metabolism: 63, 54
- Transport: 60, 28
- Lipopolysaccharide Biosynthesis / Recycling: 46, 21
- Transport, extracellular: 37, 11
- Inorganic Ion Transport and Metabolism: 25, 12
- Purine and Pyrimidine Biosynthesis: 22, 24
- Membrane Lipid Metabolism: 19, 5
- Arginine and proline metabolism: 19, 14
- Methionine Metabolism: 15, 7
- Valine, leucine, and isoleucine metabolism: 14, 9
- Tyrosine, Tryptophan, and Phenylalanine Metabolism: 14, 16
- Glycolysis / Gluconeogenesis: 14, 21
- Transport, Outer Membrane: 13, 1
- Folate Metabolism: 13, 12
- Murein Recycling: 12, 10
- Threonine and Lysine Metabolism: 12, 9
- Pentose phosphate pathway: 12, 9
- Murein Biosynthesis: 12, 6
- Histidine metabolism: 11, 8
- Citric Acid Cycle: 9, 8
- Reactions with no subsystem: 9, 6
- Oxidative Phosphorylation: 9, 11
- Membrane Metabolism: 9, 0
- Cysteine Metabolism: 8, 8
- Alanine and Aspartate Metabolism: 8, 8
- Glycine and Serine Metabolism: 8, 7
- Xylan Metabolism: 6, 4
- NAD Metabolism: 6, 6
- Nucleotides and nucleic acids: 5, 2
- Nitrogen metabolism: 5, 3
- Aromatic Compound degradation: 5, 0
- Fatty Acid Metabolism: 5, 0
- Tyrosine metabolism: 4, 1
- Pyruvate metabolism: 4, 5
- Nucleotide Metabolism: 4, 4
- Amino Acid Metabolism: 4, 5
- Pyrimidine metabolism: 4, 3
- Central Metabolism: 4, 5
- Glutamate metabolism: 4, 3
- Vitamins and Cofactor Biosynthesis: 4, 2
- Amino acids and related molecules: 4, 3
- Anaplerotic Reactions: 4, 4
- 4 hydroxyphenylacetate catabolism: 3, 2
- Lipids: 3, 1
- Riboflavin metabolism: 3, 3
- Methylglyoxal Metabolism: 3, 3
- Starch metabolism: 3, 2
- Butanoate metabolism: 3, 3
- Valine, leucine and isoleucine degradation: 3, 0
- Galactose metabolism: 3, 1
- Fructose and mannose metabolism: 3, 3
- TCA cycle: 3, 3
- Fatty Acid Degradation: 2, 1
- Propanoate metabolism: 2, 2
- Purine metabolism: 2, 1
- Starch and sucrose metabolism: 2, 3
- Folate biosynthesis: 2, 1
- Lysine metabolism: 2, 0
- Glucan Metabolism: 2, 3
- Laminarine Metabolism: 2, 3
- Biomass and maintenance functions: 2, 3
- Gluconeogenesis: 2, 1
- Respiration: 2, 1
- Glycine, serine, alanine, and threonine metabolism: 2, 2
- Ubiquinone and other terpenoid-quinone biosynthesis: 1, 1
- Aminosugars metabolism: 1, 0
- Nucleotides: 1, 1
- Thiamine metabolism: 1, 1
- Coenzymes and prosthetic groups: 1, 1
- IMP Biosynthesis: 1, 1
- Cellulose Metabolism: 1, 0
- Alternate Carbon and Nitrogen source, Amines and Polyamines Metabolism: 1, 1
- Lysine biosynthesis: 1, 1
- Fatty acid activation: 1, 1
- Fatty acid synthesis: 1, 0
- Phosphate and sulfur: 1, 0
- Membrane bioenergetics: 1, 1
- Respiratory chain: 1, 2
- Glycine, serine and threonine metabolism: 1, 4
- One carbon pool by folate: 1, 1
- Glyoxylate Metabolism: 1, 0
- Glycogen Metabolism: 1, 1
- Calvin cycle/Pentose phosphate pathway: 1, 0
- Glutathione metabolism: 1, 2
- Energy Metabolism: 1, 0
- Carbohydrates and related molecules: 1, 1
- Terpenoid backbone biosynthesis: 1, 1
- Inositol phosphate metabolism: 1, 1
- Nitrite metabolism: 1, 1
- Arabinogalactan biosynthesis: 1, 1
- Pentose and glucuronate interconversions: 1, 0
- Secondary transporters: 1, 1
- Cofactor Metabolism: 1, 0
- Glycogen and sucrose metabolism: 1, 1
- Glyoxylate and dicarboxylate metabolism: 1, 0
- FUM transport: 1, 1
- Lipopolysaccharide biosynthesis: 1, 1
- Cofactor and Prosthetic Group Metabolism: 1, 4

Biomass reaction Biomass reaction: 0.000215957 10-Formyltetrahydrofolate + 0.497466 L-Alanine + 0.000215957 S-Adenosyl-L-methionine + 0.286451 L-Arginine + 0.233442 L-Asparagine + 0.233442 L-Aspartate + 52.4155 ATP + 0.00504062 Calcium + 0.00504062 Chloride + 0.000557809 Coenzyme A + 9.68419e-05 Co2+ + 0.129292 CTP + 0.000686609 Cu2+ + 0.0886878 L-Cysteine + 0.0253397 DATP + 0.0261638 DCTP + 0.0261638 DGTP + 0.0253397 DTTP + 0.000215957 Flavin adenine dinucleotide oxidized + 0.00650293 Fe2+ + 0.00756142 Fe3+ + 0.254849 L-Glutamine + 0.254849 L-Glutamate + 0.59329 Glycine + 0.208303 GTP + 47.0666 H2O + 0.0917461 L-Histidine + 0.281354 L-Isoleucine + 0.189029 Potassium + 0.436303 L-Leucine + 0.332324 L-Lysine + 0.148832 L-Methionine + 0.00840103 Magnesium + 0.000215957 5,10-Methylenetetrahydrofolate + 0.000669178 Mn2+ + 9.68419e-05 Menaquinol 8 + 0.00177318 Nicotinamide adenine dinucleotide + 0.000432883 Nicotinamide adenine dinucleotide phosphate + 0.179414 L-Phenylalanine + 0.214074 L-Proline + 0.000215957 Pyridoxal 5'-phosphate + 0.000215957 Riboflavin + 0.208977 L-Serine + 0.004201 Sulfate + 0.000215957 5,6,7,8-Tetrahydrofolate + 0.000215957 Thiamine diphosphate + 0.245675 L-Threonine + 0.0550478 L-Tryptophan + 0.133541 L-Tyrosine + 0.0968419 Undecaprenyl-diphospho-N-acetylmuramoyl-(N-acetylglucosamine)-L-ala-D-glu-meso-2,6-diaminopimeloyl-D-ala-D-ala + 0.139553 UTP + 0.409798 L-Valine + 0.000330231 Zinc => 52.2462 ADP + 52.2462 H+ + 52.242 Phosphate + 0.749462 Diphosphate